Primary bile acid biosynthesis in Burkholderia cenocepacia (strain HI2424)
Subsystem of Path2Models BMID000000141155, a genome-scale metabolic model of Burkholderia cenocepacia (strain HI2424). It holds 2 reactions and 1 gene.
The model assigns no subsystems; reactions are grouped by the KEGG pathway of their KEGG reaction, so a group may be only a fragment of its pathway. Arrows are two-way because the pipeline did not curate directions.

1. 3alpha,7alpha-dihydroxy-5beta-cholestanoyl-CoA 25-epimerase (MNXR18350_i), EC 5.1.99.4
   (25R)-3alpha,7alpha-dihydroxy-5beta-cholestan-26-oyl-CoA(4-) <=> (25S)-3α,7α-dihydroxy-5β-cholestanoyl-CoA  (intracellular)
   Genes: Bcen2424_5504
   KEGG R08739

2. 3alpha,7alpha,12alpha-trihydroxy-5beta-cholestan-26-oyl-CoA 25-epimerase (MNXR60899_i), EC 5.1.99.4
   (25R)-3alpha,7alpha,12alpha-trihydroxy-5beta-cholestan-26-oyl-CoA(4-) <=> (25S)-3α,7α,12α-trihydroxy-5β-cholestanoyl-CoA  (intracellular)
   Genes: Bcen2424_5504
   KEGG R08734